Prochlorococcus marinus subsp. pastoris str. CCMP1986 SEED model (ModelSEED/ProjectNotebooks): Polyamine Metabolism
Organism: Prochlorococcus marinus subsp. pastoris str. CCMP1986
4 reactions and 4 genes.

1. L-Arginine carboxy-lyase (rxn00405), EC 4.1.1.19
   L-Arginine + H+ → CO2 + Agmatine  (cytosol)
   Genes: peg.45

2. Agmatine amidinohydrolase (rxn00858), EC 3.5.3.11
   H2O + Agmatine ⇌ Urea + Putrescine  (cytosol)
   Genes: peg.1682

3. S-Adenosylmethioninamine:putrescine 3-aminopropyltransferase (rxn01406), EC 2.5.1.16
   Putrescine + S-Adenosylmethioninamine ⇌ H+ + 5-Methylthioadenosine + Spermidine  (cytosol)
   Genes: peg.1681

4. S-Adenosyl-L-methionine carboxy-lyase (rxn00127), EC 4.1.1.50
   S-Adenosyl-L-methionine + H+ → CO2 + S-Adenosylmethioninamine  (cytosol)
   Genes: peg.1568

Genes: peg.45, peg.1681, peg.1568, peg.1682